One subsystem of AGORA2 Enterococcus faecalis WH257, a genome-scale metabolic model of Enterococcus faecalis WH257, version 2.01: 3 reactions.

1. Beta-2-1 fructan degradation, extracellular, EC 3.2.1.65
   2 H2O + Kestose (2 fru, 1 glc inulin-type fructo-oligosaccharide) → 2 D-Fructose + D-glucose  (extracellular space)

2. Beta-2-1 fructan degradation, extracellular, EC 3.2.1.65
   4 H2O + Kestopentaose (4 fru, 1 glc inulin-type fructo-oligosaccharide) → 4 D-Fructose + D-glucose  (extracellular space)

3. Beta-2-1 fructan degradation, extracellular, EC 3.2.1.65
   3 H2O + Kestotetraose (3 fru, 1 glc inulin-type fructo-oligosaccharide) → 3 D-Fructose + D-glucose  (extracellular space)

Subsystem: Plant polysaccharide degradation